Fatty acid activation (cytosolic) in Homo sapiens (part 3 of 4)
Subsystem of ecModel_batch (SysBioChalmers/EnzymeConstrained_humanModels), a genome-scale metabolic model of Homo sapiens. It holds 702 reactions and 5 genes.

reaction | equation | compartment | EC | gene rule | PMID
HMR_0323_REVNo2: (reversible) (No2) | 0.0095785 prot_O95573 [extracellular] + pmet_HMR_0323_REV [cytosol] => (11Z)-docosenoyl-CoA [cytosol] + AMP [cytosol] + PPi [cytosol] | several | - | ACSL3 | -
HMR_0323_REVNo3: (reversible) (No3) | 0.0095785 prot_O14975 [extracellular] + pmet_HMR_0323_REV [cytosol] => (11Z)-docosenoyl-CoA [cytosol] + AMP [cytosol] + PPi [cytosol] | several | - | SLC27A2 | -
HMR_0323_REVNo4: (reversible) (No4) | 0.0095785 prot_P33121 [extracellular] + pmet_HMR_0323_REV [cytosol] => (11Z)-docosenoyl-CoA [cytosol] + AMP [cytosol] + PPi [cytosol] | several | - | ACSL1 | -
HMR_0323_REVNo5: (reversible) (No5) | 0.0095785 prot_Q9ULC5 [extracellular] + pmet_HMR_0323_REV [cytosol] => (11Z)-docosenoyl-CoA [cytosol] + AMP [cytosol] + PPi [cytosol] | several | - | ACSL5 | -
HMR_0323No2: (No2) | 0.00023148 prot_O95573 [extracellular] + pmet_HMR_0323 [cytosol] => ATP [cytosol] + cis-cetoleic acid [cytosol] + CoA [cytosol] | several | - | ACSL3 | -
HMR_0323No3: (No3) | 0.00023148 prot_O14975 [extracellular] + pmet_HMR_0323 [cytosol] => ATP [cytosol] + cis-cetoleic acid [cytosol] + CoA [cytosol] | several | - | SLC27A2 | -
HMR_0323No4: (No4) | 0.00023148 prot_P33121 [extracellular] + pmet_HMR_0323 [cytosol] => ATP [cytosol] + cis-cetoleic acid [cytosol] + CoA [cytosol] | several | - | ACSL1 | -
HMR_0323No5: (No5) | 0.00023148 prot_Q9ULC5 [extracellular] + pmet_HMR_0323 [cytosol] => ATP [cytosol] + cis-cetoleic acid [cytosol] + CoA [cytosol] | several | - | ACSL5 | -
arm_HMR_0327: (arm) | AMP + PPi + tricosanoyl-CoA => pmet_HMR_0327 | cytosol | - | ACSL4 or ACSL3 or SLC27A2 or ACSL1 or ACSL5 | -
HMR_0327No1: (No1) | 0.00023148 prot_O60488 [extracellular] + pmet_HMR_0327 [cytosol] => ATP [cytosol] + CoA [cytosol] + tricosanoic acid [cytosol] | several | - | ACSL4 | -
arm_HMR_0327_REV: (reversible) (arm) | ATP + CoA + tricosanoic acid => pmet_HMR_0327_REV | cytosol | - | ACSL4 or ACSL3 or SLC27A2 or ACSL1 or ACSL5 | -
HMR_0327_REVNo1: (reversible) (No1) | 0.0095785 prot_O60488 [extracellular] + pmet_HMR_0327_REV [cytosol] => AMP [cytosol] + PPi [cytosol] + tricosanoyl-CoA [cytosol] | several | - | ACSL4 | -
HMR_0327_REVNo2: (reversible) (No2) | 0.0095785 prot_O95573 [extracellular] + pmet_HMR_0327_REV [cytosol] => AMP [cytosol] + PPi [cytosol] + tricosanoyl-CoA [cytosol] | several | - | ACSL3 | -
HMR_0327_REVNo3: (reversible) (No3) | 0.0095785 prot_O14975 [extracellular] + pmet_HMR_0327_REV [cytosol] => AMP [cytosol] + PPi [cytosol] + tricosanoyl-CoA [cytosol] | several | - | SLC27A2 | -
HMR_0327_REVNo4: (reversible) (No4) | 0.0095785 prot_P33121 [extracellular] + pmet_HMR_0327_REV [cytosol] => AMP [cytosol] + PPi [cytosol] + tricosanoyl-CoA [cytosol] | several | - | ACSL1 | -
HMR_0327_REVNo5: (reversible) (No5) | 0.0095785 prot_Q9ULC5 [extracellular] + pmet_HMR_0327_REV [cytosol] => AMP [cytosol] + PPi [cytosol] + tricosanoyl-CoA [cytosol] | several | - | ACSL5 | -
HMR_0327No2: (No2) | 0.00023148 prot_O95573 [extracellular] + pmet_HMR_0327 [cytosol] => ATP [cytosol] + CoA [cytosol] + tricosanoic acid [cytosol] | several | - | ACSL3 | -
HMR_0327No3: (No3) | 0.00023148 prot_O14975 [extracellular] + pmet_HMR_0327 [cytosol] => ATP [cytosol] + CoA [cytosol] + tricosanoic acid [cytosol] | several | - | SLC27A2 | -
HMR_0327No4: (No4) | 0.00023148 prot_P33121 [extracellular] + pmet_HMR_0327 [cytosol] => ATP [cytosol] + CoA [cytosol] + tricosanoic acid [cytosol] | several | - | ACSL1 | -
HMR_0327No5: (No5) | 0.00023148 prot_Q9ULC5 [extracellular] + pmet_HMR_0327 [cytosol] => ATP [cytosol] + CoA [cytosol] + tricosanoic acid [cytosol] | several | - | ACSL5 | -
arm_HMR_0331: (arm) | AMP + PPi + tetracosanoyl-CoA => pmet_HMR_0331 | cytosol | - | ACSL4 or ACSL3 or SLC27A2 or ACSL1 or ACSL5 | -
HMR_0331No1: (No1) | 0.00023148 prot_O60488 [extracellular] + pmet_HMR_0331 [cytosol] => ATP [cytosol] + CoA [cytosol] + lignocerate [cytosol] | several | - | ACSL4 | -
arm_HMR_0331_REV: (reversible) (arm) | ATP + CoA + lignocerate => pmet_HMR_0331_REV | cytosol | - | ACSL4 or ACSL3 or SLC27A2 or ACSL1 or ACSL5 | -
HMR_0331_REVNo1: (reversible) (No1) | 0.0095785 prot_O60488 [extracellular] + pmet_HMR_0331_REV [cytosol] => AMP [cytosol] + PPi [cytosol] + tetracosanoyl-CoA [cytosol] | several | - | ACSL4 | -
HMR_0331_REVNo2: (reversible) (No2) | 0.0095785 prot_O95573 [extracellular] + pmet_HMR_0331_REV [cytosol] => AMP [cytosol] + PPi [cytosol] + tetracosanoyl-CoA [cytosol] | several | - | ACSL3 | -
HMR_0331_REVNo3: (reversible) (No3) | 0.0095785 prot_O14975 [extracellular] + pmet_HMR_0331_REV [cytosol] => AMP [cytosol] + PPi [cytosol] + tetracosanoyl-CoA [cytosol] | several | - | SLC27A2 | -
HMR_0331_REVNo4: (reversible) (No4) | 0.0095785 prot_P33121 [extracellular] + pmet_HMR_0331_REV [cytosol] => AMP [cytosol] + PPi [cytosol] + tetracosanoyl-CoA [cytosol] | several | - | ACSL1 | -
HMR_0331_REVNo5: (reversible) (No5) | 0.0095785 prot_Q9ULC5 [extracellular] + pmet_HMR_0331_REV [cytosol] => AMP [cytosol] + PPi [cytosol] + tetracosanoyl-CoA [cytosol] | several | - | ACSL5 | -
HMR_0331No2: (No2) | 0.00023148 prot_O95573 [extracellular] + pmet_HMR_0331 [cytosol] => ATP [cytosol] + CoA [cytosol] + lignocerate [cytosol] | several | - | ACSL3 | -
HMR_0331No3: (No3) | 0.00023148 prot_O14975 [extracellular] + pmet_HMR_0331 [cytosol] => ATP [cytosol] + CoA [cytosol] + lignocerate [cytosol] | several | - | SLC27A2 | -
HMR_0331No4: (No4) | 0.00023148 prot_P33121 [extracellular] + pmet_HMR_0331 [cytosol] => ATP [cytosol] + CoA [cytosol] + lignocerate [cytosol] | several | - | ACSL1 | -
HMR_0331No5: (No5) | 0.00023148 prot_Q9ULC5 [extracellular] + pmet_HMR_0331 [cytosol] => ATP [cytosol] + CoA [cytosol] + lignocerate [cytosol] | several | - | ACSL5 | -
arm_HMR_0337: (arm) | (15Z)-tetracosenoyl-CoA + AMP + PPi => pmet_HMR_0337 | cytosol | - | ACSL4 or ACSL3 or SLC27A2 or ACSL1 or ACSL5 | -
HMR_0337No1: (No1) | 0.00023148 prot_O60488 [extracellular] + pmet_HMR_0337 [cytosol] => ATP [cytosol] + CoA [cytosol] + nervonic acid [cytosol] | several | - | ACSL4 | -
arm_HMR_0337_REV: (reversible) (arm) | ATP + CoA + nervonic acid => pmet_HMR_0337_REV | cytosol | - | ACSL4 or ACSL3 or SLC27A2 or ACSL1 or ACSL5 | -
HMR_0337_REVNo1: (reversible) (No1) | 0.0095785 prot_O60488 [extracellular] + pmet_HMR_0337_REV [cytosol] => (15Z)-tetracosenoyl-CoA [cytosol] + AMP [cytosol] + PPi [cytosol] | several | - | ACSL4 | -
HMR_0337_REVNo2: (reversible) (No2) | 0.0095785 prot_O95573 [extracellular] + pmet_HMR_0337_REV [cytosol] => (15Z)-tetracosenoyl-CoA [cytosol] + AMP [cytosol] + PPi [cytosol] | several | - | ACSL3 | -
HMR_0337_REVNo3: (reversible) (No3) | 0.0095785 prot_O14975 [extracellular] + pmet_HMR_0337_REV [cytosol] => (15Z)-tetracosenoyl-CoA [cytosol] + AMP [cytosol] + PPi [cytosol] | several | - | SLC27A2 | -
HMR_0337_REVNo4: (reversible) (No4) | 0.0095785 prot_P33121 [extracellular] + pmet_HMR_0337_REV [cytosol] => (15Z)-tetracosenoyl-CoA [cytosol] + AMP [cytosol] + PPi [cytosol] | several | - | ACSL1 | -
HMR_0337_REVNo5: (reversible) (No5) | 0.0095785 prot_Q9ULC5 [extracellular] + pmet_HMR_0337_REV [cytosol] => (15Z)-tetracosenoyl-CoA [cytosol] + AMP [cytosol] + PPi [cytosol] | several | - | ACSL5 | -
HMR_0337No2: (No2) | 0.00023148 prot_O95573 [extracellular] + pmet_HMR_0337 [cytosol] => ATP [cytosol] + CoA [cytosol] + nervonic acid [cytosol] | several | - | ACSL3 | -
HMR_0337No3: (No3) | 0.00023148 prot_O14975 [extracellular] + pmet_HMR_0337 [cytosol] => ATP [cytosol] + CoA [cytosol] + nervonic acid [cytosol] | several | - | SLC27A2 | -
HMR_0337No4: (No4) | 0.00023148 prot_P33121 [extracellular] + pmet_HMR_0337 [cytosol] => ATP [cytosol] + CoA [cytosol] + nervonic acid [cytosol] | several | - | ACSL1 | -
HMR_0337No5: (No5) | 0.00023148 prot_Q9ULC5 [extracellular] + pmet_HMR_0337 [cytosol] => ATP [cytosol] + CoA [cytosol] + nervonic acid [cytosol] | several | - | ACSL5 | -
arm_HMR_0341: (arm) | AMP + hexacosanoyl-CoA + PPi => pmet_HMR_0341 | cytosol | - | ACSL4 or ACSL3 or SLC27A2 or ACSL1 or ACSL5 | -
HMR_0341No1: (No1) | 0.00023148 prot_O60488 [extracellular] + pmet_HMR_0341 [cytosol] => ATP [cytosol] + cerotic acid [cytosol] + CoA [cytosol] | several | - | ACSL4 | -
arm_HMR_0341_REV: (reversible) (arm) | ATP + cerotic acid + CoA => pmet_HMR_0341_REV | cytosol | - | ACSL4 or ACSL3 or SLC27A2 or ACSL1 or ACSL5 | -
HMR_0341_REVNo1: (reversible) (No1) | 0.0095785 prot_O60488 [extracellular] + pmet_HMR_0341_REV [cytosol] => AMP [cytosol] + hexacosanoyl-CoA [cytosol] + PPi [cytosol] | several | - | ACSL4 | -
HMR_0341_REVNo2: (reversible) (No2) | 0.0095785 prot_O95573 [extracellular] + pmet_HMR_0341_REV [cytosol] => AMP [cytosol] + hexacosanoyl-CoA [cytosol] + PPi [cytosol] | several | - | ACSL3 | -
HMR_0341_REVNo3: (reversible) (No3) | 0.0095785 prot_O14975 [extracellular] + pmet_HMR_0341_REV [cytosol] => AMP [cytosol] + hexacosanoyl-CoA [cytosol] + PPi [cytosol] | several | - | SLC27A2 | -
HMR_0341_REVNo4: (reversible) (No4) | 0.0095785 prot_P33121 [extracellular] + pmet_HMR_0341_REV [cytosol] => AMP [cytosol] + hexacosanoyl-CoA [cytosol] + PPi [cytosol] | several | - | ACSL1 | -
HMR_0341_REVNo5: (reversible) (No5) | 0.0095785 prot_Q9ULC5 [extracellular] + pmet_HMR_0341_REV [cytosol] => AMP [cytosol] + hexacosanoyl-CoA [cytosol] + PPi [cytosol] | several | - | ACSL5 | -
HMR_0341No2: (No2) | 0.00023148 prot_O95573 [extracellular] + pmet_HMR_0341 [cytosol] => ATP [cytosol] + cerotic acid [cytosol] + CoA [cytosol] | several | - | ACSL3 | -
HMR_0341No3: (No3) | 0.00023148 prot_O14975 [extracellular] + pmet_HMR_0341 [cytosol] => ATP [cytosol] + cerotic acid [cytosol] + CoA [cytosol] | several | - | SLC27A2 | -
HMR_0341No4: (No4) | 0.00023148 prot_P33121 [extracellular] + pmet_HMR_0341 [cytosol] => ATP [cytosol] + cerotic acid [cytosol] + CoA [cytosol] | several | - | ACSL1 | -
HMR_0341No5: (No5) | 0.00023148 prot_Q9ULC5 [extracellular] + pmet_HMR_0341 [cytosol] => ATP [cytosol] + cerotic acid [cytosol] + CoA [cytosol] | several | - | ACSL5 | -
arm_HMR_0345: (arm) | AMP + hexacosenoyl-CoA + PPi => pmet_HMR_0345 | cytosol | - | ACSL4 or ACSL3 or SLC27A2 or ACSL1 or ACSL5 | -
HMR_0345No1: (No1) | 0.00023148 prot_O60488 [extracellular] + pmet_HMR_0345 [cytosol] => ATP [cytosol] + CoA [cytosol] + ximenic acid [cytosol] | several | - | ACSL4 | -
arm_HMR_0345_REV: (reversible) (arm) | ATP + CoA + ximenic acid => pmet_HMR_0345_REV | cytosol | - | ACSL4 or ACSL3 or SLC27A2 or ACSL1 or ACSL5 | -
HMR_0345_REVNo1: (reversible) (No1) | 0.0095785 prot_O60488 [extracellular] + pmet_HMR_0345_REV [cytosol] => AMP [cytosol] + hexacosenoyl-CoA [cytosol] + PPi [cytosol] | several | - | ACSL4 | -
HMR_0345_REVNo2: (reversible) (No2) | 0.0095785 prot_O95573 [extracellular] + pmet_HMR_0345_REV [cytosol] => AMP [cytosol] + hexacosenoyl-CoA [cytosol] + PPi [cytosol] | several | - | ACSL3 | -
HMR_0345_REVNo3: (reversible) (No3) | 0.0095785 prot_O14975 [extracellular] + pmet_HMR_0345_REV [cytosol] => AMP [cytosol] + hexacosenoyl-CoA [cytosol] + PPi [cytosol] | several | - | SLC27A2 | -
HMR_0345_REVNo4: (reversible) (No4) | 0.0095785 prot_P33121 [extracellular] + pmet_HMR_0345_REV [cytosol] => AMP [cytosol] + hexacosenoyl-CoA [cytosol] + PPi [cytosol] | several | - | ACSL1 | -
HMR_0345_REVNo5: (reversible) (No5) | 0.0095785 prot_Q9ULC5 [extracellular] + pmet_HMR_0345_REV [cytosol] => AMP [cytosol] + hexacosenoyl-CoA [cytosol] + PPi [cytosol] | several | - | ACSL5 | -
HMR_0345No2: (No2) | 0.00023148 prot_O95573 [extracellular] + pmet_HMR_0345 [cytosol] => ATP [cytosol] + CoA [cytosol] + ximenic acid [cytosol] | several | - | ACSL3 | -
HMR_0345No3: (No3) | 0.00023148 prot_O14975 [extracellular] + pmet_HMR_0345 [cytosol] => ATP [cytosol] + CoA [cytosol] + ximenic acid [cytosol] | several | - | SLC27A2 | -
HMR_0345No4: (No4) | 0.00023148 prot_P33121 [extracellular] + pmet_HMR_0345 [cytosol] => ATP [cytosol] + CoA [cytosol] + ximenic acid [cytosol] | several | - | ACSL1 | -
HMR_0345No5: (No5) | 0.00023148 prot_Q9ULC5 [extracellular] + pmet_HMR_0345 [cytosol] => ATP [cytosol] + CoA [cytosol] + ximenic acid [cytosol] | several | - | ACSL5 | -
arm_HMR_0349: (arm) | AMP + linolenoyl-CoA + PPi => pmet_HMR_0349 | cytosol | - | ACSL4 or ACSL3 or SLC27A2 or ACSL1 or ACSL5 | -
HMR_0349No1: (No1) | 0.00023148 prot_O60488 [extracellular] + pmet_HMR_0349 [cytosol] => ATP [cytosol] + CoA [cytosol] + linolenate [cytosol] | several | - | ACSL4 | -
arm_HMR_0349_REV: (reversible) (arm) | ATP + CoA + linolenate => pmet_HMR_0349_REV | cytosol | - | ACSL4 or ACSL3 or SLC27A2 or ACSL1 or ACSL5 | -
HMR_0349_REVNo1: (reversible) (No1) | 0.0095785 prot_O60488 [extracellular] + pmet_HMR_0349_REV [cytosol] => AMP [cytosol] + linolenoyl-CoA [cytosol] + PPi [cytosol] | several | - | ACSL4 | -
HMR_0349_REVNo2: (reversible) (No2) | 0.0095785 prot_O95573 [extracellular] + pmet_HMR_0349_REV [cytosol] => AMP [cytosol] + linolenoyl-CoA [cytosol] + PPi [cytosol] | several | - | ACSL3 | -
HMR_0349_REVNo3: (reversible) (No3) | 0.0095785 prot_O14975 [extracellular] + pmet_HMR_0349_REV [cytosol] => AMP [cytosol] + linolenoyl-CoA [cytosol] + PPi [cytosol] | several | - | SLC27A2 | -
HMR_0349_REVNo4: (reversible) (No4) | 0.0095785 prot_P33121 [extracellular] + pmet_HMR_0349_REV [cytosol] => AMP [cytosol] + linolenoyl-CoA [cytosol] + PPi [cytosol] | several | - | ACSL1 | -
HMR_0349_REVNo5: (reversible) (No5) | 0.0095785 prot_Q9ULC5 [extracellular] + pmet_HMR_0349_REV [cytosol] => AMP [cytosol] + linolenoyl-CoA [cytosol] + PPi [cytosol] | several | - | ACSL5 | -
HMR_0349No2: (No2) | 0.00023148 prot_O95573 [extracellular] + pmet_HMR_0349 [cytosol] => ATP [cytosol] + CoA [cytosol] + linolenate [cytosol] | several | - | ACSL3 | -
HMR_0349No3: (No3) | 0.00023148 prot_O14975 [extracellular] + pmet_HMR_0349 [cytosol] => ATP [cytosol] + CoA [cytosol] + linolenate [cytosol] | several | - | SLC27A2 | -
HMR_0349No4: (No4) | 0.00023148 prot_P33121 [extracellular] + pmet_HMR_0349 [cytosol] => ATP [cytosol] + CoA [cytosol] + linolenate [cytosol] | several | - | ACSL1 | -
HMR_0349No5: (No5) | 0.00023148 prot_Q9ULC5 [extracellular] + pmet_HMR_0349 [cytosol] => ATP [cytosol] + CoA [cytosol] + linolenate [cytosol] | several | - | ACSL5 | -
arm_HMR_0353: (arm) | (6Z,9Z,12Z,15Z)-octadecatetraenoyl-CoA + AMP + PPi => pmet_HMR_0353 | cytosol | - | ACSL4 or ACSL3 or SLC27A2 or ACSL1 or ACSL5 | -
HMR_0353No1: (No1) | 0.00023148 prot_O60488 [extracellular] + pmet_HMR_0353 [cytosol] => ATP [cytosol] + CoA [cytosol] + stearidonic acid [cytosol] | several | - | ACSL4 | -
arm_HMR_0353_REV: (reversible) (arm) | ATP + CoA + stearidonic acid => pmet_HMR_0353_REV | cytosol | - | ACSL4 or ACSL3 or SLC27A2 or ACSL1 or ACSL5 | -
HMR_0353_REVNo1: (reversible) (No1) | 0.0095785 prot_O60488 [extracellular] + pmet_HMR_0353_REV [cytosol] => (6Z,9Z,12Z,15Z)-octadecatetraenoyl-CoA [cytosol] + AMP [cytosol] + PPi [cytosol] | several | - | ACSL4 | -
HMR_0353_REVNo2: (reversible) (No2) | 0.0095785 prot_O95573 [extracellular] + pmet_HMR_0353_REV [cytosol] => (6Z,9Z,12Z,15Z)-octadecatetraenoyl-CoA [cytosol] + AMP [cytosol] + PPi [cytosol] | several | - | ACSL3 | -
HMR_0353_REVNo3: (reversible) (No3) | 0.0095785 prot_O14975 [extracellular] + pmet_HMR_0353_REV [cytosol] => (6Z,9Z,12Z,15Z)-octadecatetraenoyl-CoA [cytosol] + AMP [cytosol] + PPi [cytosol] | several | - | SLC27A2 | -
HMR_0353_REVNo4: (reversible) (No4) | 0.0095785 prot_P33121 [extracellular] + pmet_HMR_0353_REV [cytosol] => (6Z,9Z,12Z,15Z)-octadecatetraenoyl-CoA [cytosol] + AMP [cytosol] + PPi [cytosol] | several | - | ACSL1 | -
HMR_0353_REVNo5: (reversible) (No5) | 0.0095785 prot_Q9ULC5 [extracellular] + pmet_HMR_0353_REV [cytosol] => (6Z,9Z,12Z,15Z)-octadecatetraenoyl-CoA [cytosol] + AMP [cytosol] + PPi [cytosol] | several | - | ACSL5 | -
HMR_0353No2: (No2) | 0.00023148 prot_O95573 [extracellular] + pmet_HMR_0353 [cytosol] => ATP [cytosol] + CoA [cytosol] + stearidonic acid [cytosol] | several | - | ACSL3 | -
HMR_0353No3: (No3) | 0.00023148 prot_O14975 [extracellular] + pmet_HMR_0353 [cytosol] => ATP [cytosol] + CoA [cytosol] + stearidonic acid [cytosol] | several | - | SLC27A2 | -
HMR_0353No4: (No4) | 0.00023148 prot_P33121 [extracellular] + pmet_HMR_0353 [cytosol] => ATP [cytosol] + CoA [cytosol] + stearidonic acid [cytosol] | several | - | ACSL1 | -
HMR_0353No5: (No5) | 0.00023148 prot_Q9ULC5 [extracellular] + pmet_HMR_0353 [cytosol] => ATP [cytosol] + CoA [cytosol] + stearidonic acid [cytosol] | several | - | ACSL5 | -
arm_HMR_0357: (arm) | (8Z,11Z,14Z,17Z)-eicosatetraenoyl-CoA + AMP + PPi => pmet_HMR_0357 | cytosol | - | ACSL4 or ACSL3 or SLC27A2 or ACSL1 or ACSL5 | -
HMR_0357No1: (No1) | 0.00023148 prot_O60488 [extracellular] + pmet_HMR_0357 [cytosol] => ATP [cytosol] + CoA [cytosol] + omega-3-arachidonic acid [cytosol] | several | - | ACSL4 | -
arm_HMR_0357_REV: (reversible) (arm) | ATP + CoA + omega-3-arachidonic acid => pmet_HMR_0357_REV | cytosol | - | ACSL4 or ACSL3 or SLC27A2 or ACSL1 or ACSL5 | -
HMR_0357_REVNo1: (reversible) (No1) | 0.0095785 prot_O60488 [extracellular] + pmet_HMR_0357_REV [cytosol] => (8Z,11Z,14Z,17Z)-eicosatetraenoyl-CoA [cytosol] + AMP [cytosol] + PPi [cytosol] | several | - | ACSL4 | -
HMR_0357_REVNo2: (reversible) (No2) | 0.0095785 prot_O95573 [extracellular] + pmet_HMR_0357_REV [cytosol] => (8Z,11Z,14Z,17Z)-eicosatetraenoyl-CoA [cytosol] + AMP [cytosol] + PPi [cytosol] | several | - | ACSL3 | -
HMR_0357_REVNo3: (reversible) (No3) | 0.0095785 prot_O14975 [extracellular] + pmet_HMR_0357_REV [cytosol] => (8Z,11Z,14Z,17Z)-eicosatetraenoyl-CoA [cytosol] + AMP [cytosol] + PPi [cytosol] | several | - | SLC27A2 | -
HMR_0357_REVNo4: (reversible) (No4) | 0.0095785 prot_P33121 [extracellular] + pmet_HMR_0357_REV [cytosol] => (8Z,11Z,14Z,17Z)-eicosatetraenoyl-CoA [cytosol] + AMP [cytosol] + PPi [cytosol] | several | - | ACSL1 | -
HMR_0357_REVNo5: (reversible) (No5) | 0.0095785 prot_Q9ULC5 [extracellular] + pmet_HMR_0357_REV [cytosol] => (8Z,11Z,14Z,17Z)-eicosatetraenoyl-CoA [cytosol] + AMP [cytosol] + PPi [cytosol] | several | - | ACSL5 | -
HMR_0357No2: (No2) | 0.00023148 prot_O95573 [extracellular] + pmet_HMR_0357 [cytosol] => ATP [cytosol] + CoA [cytosol] + omega-3-arachidonic acid [cytosol] | several | - | ACSL3 | -
HMR_0357No3: (No3) | 0.00023148 prot_O14975 [extracellular] + pmet_HMR_0357 [cytosol] => ATP [cytosol] + CoA [cytosol] + omega-3-arachidonic acid [cytosol] | several | - | SLC27A2 | -
HMR_0357No4: (No4) | 0.00023148 prot_P33121 [extracellular] + pmet_HMR_0357 [cytosol] => ATP [cytosol] + CoA [cytosol] + omega-3-arachidonic acid [cytosol] | several | - | ACSL1 | -
HMR_0357No5: (No5) | 0.00023148 prot_Q9ULC5 [extracellular] + pmet_HMR_0357 [cytosol] => ATP [cytosol] + CoA [cytosol] + omega-3-arachidonic acid [cytosol] | several | - | ACSL5 | -
arm_HMR_0361: (arm) | (5Z,8Z,11Z,14Z,17Z)-eicosapentaenoyl-CoA + AMP + PPi => pmet_HMR_0361 | cytosol | - | ACSL4 or ACSL3 or SLC27A2 or ACSL1 or ACSL5 | -
HMR_0361No1: (No1) | 0.00023148 prot_O60488 [extracellular] + pmet_HMR_0361 [cytosol] => ATP [cytosol] + CoA [cytosol] + EPA [cytosol] | several | - | ACSL4 | -
arm_HMR_0361_REV: (reversible) (arm) | ATP + CoA + EPA => pmet_HMR_0361_REV | cytosol | - | ACSL4 or ACSL3 or SLC27A2 or ACSL1 or ACSL5 | -
HMR_0361_REVNo1: (reversible) (No1) | 0.0095785 prot_O60488 [extracellular] + pmet_HMR_0361_REV [cytosol] => (5Z,8Z,11Z,14Z,17Z)-eicosapentaenoyl-CoA [cytosol] + AMP [cytosol] + PPi [cytosol] | several | - | ACSL4 | -
HMR_0361_REVNo2: (reversible) (No2) | 0.0095785 prot_O95573 [extracellular] + pmet_HMR_0361_REV [cytosol] => (5Z,8Z,11Z,14Z,17Z)-eicosapentaenoyl-CoA [cytosol] + AMP [cytosol] + PPi [cytosol] | several | - | ACSL3 | -
HMR_0361_REVNo3: (reversible) (No3) | 0.0095785 prot_O14975 [extracellular] + pmet_HMR_0361_REV [cytosol] => (5Z,8Z,11Z,14Z,17Z)-eicosapentaenoyl-CoA [cytosol] + AMP [cytosol] + PPi [cytosol] | several | - | SLC27A2 | -
HMR_0361_REVNo4: (reversible) (No4) | 0.0095785 prot_P33121 [extracellular] + pmet_HMR_0361_REV [cytosol] => (5Z,8Z,11Z,14Z,17Z)-eicosapentaenoyl-CoA [cytosol] + AMP [cytosol] + PPi [cytosol] | several | - | ACSL1 | -
HMR_0361_REVNo5: (reversible) (No5) | 0.0095785 prot_Q9ULC5 [extracellular] + pmet_HMR_0361_REV [cytosol] => (5Z,8Z,11Z,14Z,17Z)-eicosapentaenoyl-CoA [cytosol] + AMP [cytosol] + PPi [cytosol] | several | - | ACSL5 | -
HMR_0361No2: (No2) | 0.00023148 prot_O95573 [extracellular] + pmet_HMR_0361 [cytosol] => ATP [cytosol] + CoA [cytosol] + EPA [cytosol] | several | - | ACSL3 | -
HMR_0361No3: (No3) | 0.00023148 prot_O14975 [extracellular] + pmet_HMR_0361 [cytosol] => ATP [cytosol] + CoA [cytosol] + EPA [cytosol] | several | - | SLC27A2 | -
HMR_0361No4: (No4) | 0.00023148 prot_P33121 [extracellular] + pmet_HMR_0361 [cytosol] => ATP [cytosol] + CoA [cytosol] + EPA [cytosol] | several | - | ACSL1 | -
HMR_0361No5: (No5) | 0.00023148 prot_Q9ULC5 [extracellular] + pmet_HMR_0361 [cytosol] => ATP [cytosol] + CoA [cytosol] + EPA [cytosol] | several | - | ACSL5 | -
arm_HMR_0365: (arm) | (7Z,10Z,13Z,16Z,19Z)-docosapentaenoyl-CoA + AMP + PPi => pmet_HMR_0365 | cytosol | - | ACSL4 or ACSL3 or SLC27A2 or ACSL1 or ACSL5 | -
HMR_0365No1: (No1) | 0.00023148 prot_O60488 [extracellular] + pmet_HMR_0365 [cytosol] => ATP [cytosol] + CoA [cytosol] + DPA [cytosol] | several | - | ACSL4 | -
arm_HMR_0365_REV: (reversible) (arm) | ATP + CoA + DPA => pmet_HMR_0365_REV | cytosol | - | ACSL4 or ACSL3 or SLC27A2 or ACSL1 or ACSL5 | -
HMR_0365_REVNo1: (reversible) (No1) | 0.0095785 prot_O60488 [extracellular] + pmet_HMR_0365_REV [cytosol] => (7Z,10Z,13Z,16Z,19Z)-docosapentaenoyl-CoA [cytosol] + AMP [cytosol] + PPi [cytosol] | several | - | ACSL4 | -
HMR_0365_REVNo2: (reversible) (No2) | 0.0095785 prot_O95573 [extracellular] + pmet_HMR_0365_REV [cytosol] => (7Z,10Z,13Z,16Z,19Z)-docosapentaenoyl-CoA [cytosol] + AMP [cytosol] + PPi [cytosol] | several | - | ACSL3 | -
HMR_0365_REVNo3: (reversible) (No3) | 0.0095785 prot_O14975 [extracellular] + pmet_HMR_0365_REV [cytosol] => (7Z,10Z,13Z,16Z,19Z)-docosapentaenoyl-CoA [cytosol] + AMP [cytosol] + PPi [cytosol] | several | - | SLC27A2 | -
HMR_0365_REVNo4: (reversible) (No4) | 0.0095785 prot_P33121 [extracellular] + pmet_HMR_0365_REV [cytosol] => (7Z,10Z,13Z,16Z,19Z)-docosapentaenoyl-CoA [cytosol] + AMP [cytosol] + PPi [cytosol] | several | - | ACSL1 | -
HMR_0365_REVNo5: (reversible) (No5) | 0.0095785 prot_Q9ULC5 [extracellular] + pmet_HMR_0365_REV [cytosol] => (7Z,10Z,13Z,16Z,19Z)-docosapentaenoyl-CoA [cytosol] + AMP [cytosol] + PPi [cytosol] | several | - | ACSL5 | -
HMR_0365No2: (No2) | 0.00023148 prot_O95573 [extracellular] + pmet_HMR_0365 [cytosol] => ATP [cytosol] + CoA [cytosol] + DPA [cytosol] | several | - | ACSL3 | -
HMR_0365No3: (No3) | 0.00023148 prot_O14975 [extracellular] + pmet_HMR_0365 [cytosol] => ATP [cytosol] + CoA [cytosol] + DPA [cytosol] | several | - | SLC27A2 | -
HMR_0365No4: (No4) | 0.00023148 prot_P33121 [extracellular] + pmet_HMR_0365 [cytosol] => ATP [cytosol] + CoA [cytosol] + DPA [cytosol] | several | - | ACSL1 | -
HMR_0365No5: (No5) | 0.00023148 prot_Q9ULC5 [extracellular] + pmet_HMR_0365 [cytosol] => ATP [cytosol] + CoA [cytosol] + DPA [cytosol] | several | - | ACSL5 | -
arm_HMR_0369: (arm) | (9Z,12Z,15Z,18Z,21Z)-TPA + ATP + CoA => pmet_HMR_0369 | cytosol | - | ACSL4 or ACSL3 or SLC27A2 or ACSL1 or ACSL5 | -
HMR_0369No1: (No1) | 0.0095785 prot_O60488 [extracellular] + pmet_HMR_0369 [cytosol] => (9Z,12Z,15Z,18Z,21Z)-tetracosapentaenoyl-CoA [cytosol] + AMP [cytosol] + PPi [cytosol] | several | - | ACSL4 | -
arm_HMR_0369_REV: (reversible) (arm) | (9Z,12Z,15Z,18Z,21Z)-tetracosapentaenoyl-CoA + AMP + PPi => pmet_HMR_0369_REV | cytosol | - | ACSL4 or ACSL3 or SLC27A2 or ACSL1 or ACSL5 | -
HMR_0369_REVNo1: (reversible) (No1) | 0.00023148 prot_O60488 [extracellular] + pmet_HMR_0369_REV [cytosol] => (9Z,12Z,15Z,18Z,21Z)-TPA [cytosol] + ATP [cytosol] + CoA [cytosol] | several | - | ACSL4 | -
HMR_0369_REVNo2: (reversible) (No2) | 0.00023148 prot_O95573 [extracellular] + pmet_HMR_0369_REV [cytosol] => (9Z,12Z,15Z,18Z,21Z)-TPA [cytosol] + ATP [cytosol] + CoA [cytosol] | several | - | ACSL3 | -
HMR_0369_REVNo3: (reversible) (No3) | 0.00023148 prot_O14975 [extracellular] + pmet_HMR_0369_REV [cytosol] => (9Z,12Z,15Z,18Z,21Z)-TPA [cytosol] + ATP [cytosol] + CoA [cytosol] | several | - | SLC27A2 | -
HMR_0369_REVNo4: (reversible) (No4) | 0.00023148 prot_P33121 [extracellular] + pmet_HMR_0369_REV [cytosol] => (9Z,12Z,15Z,18Z,21Z)-TPA [cytosol] + ATP [cytosol] + CoA [cytosol] | several | - | ACSL1 | -
HMR_0369_REVNo5: (reversible) (No5) | 0.00023148 prot_Q9ULC5 [extracellular] + pmet_HMR_0369_REV [cytosol] => (9Z,12Z,15Z,18Z,21Z)-TPA [cytosol] + ATP [cytosol] + CoA [cytosol] | several | - | ACSL5 | -
HMR_0369No2: (No2) | 0.0095785 prot_O95573 [extracellular] + pmet_HMR_0369 [cytosol] => (9Z,12Z,15Z,18Z,21Z)-tetracosapentaenoyl-CoA [cytosol] + AMP [cytosol] + PPi [cytosol] | several | - | ACSL3 | -
HMR_0369No3: (No3) | 0.0095785 prot_O14975 [extracellular] + pmet_HMR_0369 [cytosol] => (9Z,12Z,15Z,18Z,21Z)-tetracosapentaenoyl-CoA [cytosol] + AMP [cytosol] + PPi [cytosol] | several | - | SLC27A2 | -
HMR_0369No4: (No4) | 0.0095785 prot_P33121 [extracellular] + pmet_HMR_0369 [cytosol] => (9Z,12Z,15Z,18Z,21Z)-tetracosapentaenoyl-CoA [cytosol] + AMP [cytosol] + PPi [cytosol] | several | - | ACSL1 | -
HMR_0369No5: (No5) | 0.0095785 prot_Q9ULC5 [extracellular] + pmet_HMR_0369 [cytosol] => (9Z,12Z,15Z,18Z,21Z)-tetracosapentaenoyl-CoA [cytosol] + AMP [cytosol] + PPi [cytosol] | several | - | ACSL5 | -
arm_HMR_0373: (arm) | (6Z,9Z,12Z,15Z,18Z,21Z)-THA + ATP + CoA => pmet_HMR_0373 | cytosol | - | ACSL4 or ACSL3 or SLC27A2 or ACSL1 or ACSL5 | -
HMR_0373No1: (No1) | 0.0095785 prot_O60488 [extracellular] + pmet_HMR_0373 [cytosol] => (6Z,9Z,12Z,15Z,18Z,21Z)-tetracosahexaenoyl-CoA [cytosol] + AMP [cytosol] + PPi [cytosol] | several | - | ACSL4 | -
arm_HMR_0373_REV: (reversible) (arm) | (6Z,9Z,12Z,15Z,18Z,21Z)-tetracosahexaenoyl-CoA + AMP + PPi => pmet_HMR_0373_REV | cytosol | - | ACSL4 or ACSL3 or SLC27A2 or ACSL1 or ACSL5 | -
HMR_0373_REVNo1: (reversible) (No1) | 0.00023148 prot_O60488 [extracellular] + pmet_HMR_0373_REV [cytosol] => (6Z,9Z,12Z,15Z,18Z,21Z)-THA [cytosol] + ATP [cytosol] + CoA [cytosol] | several | - | ACSL4 | -
HMR_0373_REVNo2: (reversible) (No2) | 0.00023148 prot_O95573 [extracellular] + pmet_HMR_0373_REV [cytosol] => (6Z,9Z,12Z,15Z,18Z,21Z)-THA [cytosol] + ATP [cytosol] + CoA [cytosol] | several | - | ACSL3 | -
HMR_0373_REVNo3: (reversible) (No3) | 0.00023148 prot_O14975 [extracellular] + pmet_HMR_0373_REV [cytosol] => (6Z,9Z,12Z,15Z,18Z,21Z)-THA [cytosol] + ATP [cytosol] + CoA [cytosol] | several | - | SLC27A2 | -
HMR_0373_REVNo4: (reversible) (No4) | 0.00023148 prot_P33121 [extracellular] + pmet_HMR_0373_REV [cytosol] => (6Z,9Z,12Z,15Z,18Z,21Z)-THA [cytosol] + ATP [cytosol] + CoA [cytosol] | several | - | ACSL1 | -
HMR_0373_REVNo5: (reversible) (No5) | 0.00023148 prot_Q9ULC5 [extracellular] + pmet_HMR_0373_REV [cytosol] => (6Z,9Z,12Z,15Z,18Z,21Z)-THA [cytosol] + ATP [cytosol] + CoA [cytosol] | several | - | ACSL5 | -
HMR_0373No2: (No2) | 0.0095785 prot_O95573 [extracellular] + pmet_HMR_0373 [cytosol] => (6Z,9Z,12Z,15Z,18Z,21Z)-tetracosahexaenoyl-CoA [cytosol] + AMP [cytosol] + PPi [cytosol] | several | - | ACSL3 | -
HMR_0373No3: (No3) | 0.0095785 prot_O14975 [extracellular] + pmet_HMR_0373 [cytosol] => (6Z,9Z,12Z,15Z,18Z,21Z)-tetracosahexaenoyl-CoA [cytosol] + AMP [cytosol] + PPi [cytosol] | several | - | SLC27A2 | -
HMR_0373No4: (No4) | 0.0095785 prot_P33121 [extracellular] + pmet_HMR_0373 [cytosol] => (6Z,9Z,12Z,15Z,18Z,21Z)-tetracosahexaenoyl-CoA [cytosol] + AMP [cytosol] + PPi [cytosol] | several | - | ACSL1 | -
HMR_0373No5: (No5) | 0.0095785 prot_Q9ULC5 [extracellular] + pmet_HMR_0373 [cytosol] => (6Z,9Z,12Z,15Z,18Z,21Z)-tetracosahexaenoyl-CoA [cytosol] + AMP [cytosol] + PPi [cytosol] | several | - | ACSL5 | -
arm_HMR_0377: (arm) | (4Z,7Z,10Z,13Z,16Z,19Z)-docosahexaenoyl-CoA + AMP + PPi => pmet_HMR_0377 | cytosol | - | ACSL4 or ACSL3 or SLC27A2 or ACSL1 or ACSL5 | -
HMR_0377No1: (No1) | 0.00023148 prot_O60488 [extracellular] + pmet_HMR_0377 [cytosol] => ATP [cytosol] + CoA [cytosol] + DHA [cytosol] | several | - | ACSL4 | -
arm_HMR_0377_REV: (reversible) (arm) | ATP + CoA + DHA => pmet_HMR_0377_REV | cytosol | - | ACSL4 or ACSL3 or SLC27A2 or ACSL1 or ACSL5 | -
HMR_0377_REVNo1: (reversible) (No1) | 0.0095785 prot_O60488 [extracellular] + pmet_HMR_0377_REV [cytosol] => (4Z,7Z,10Z,13Z,16Z,19Z)-docosahexaenoyl-CoA [cytosol] + AMP [cytosol] + PPi [cytosol] | several | - | ACSL4 | -
HMR_0377_REVNo2: (reversible) (No2) | 0.0095785 prot_O95573 [extracellular] + pmet_HMR_0377_REV [cytosol] => (4Z,7Z,10Z,13Z,16Z,19Z)-docosahexaenoyl-CoA [cytosol] + AMP [cytosol] + PPi [cytosol] | several | - | ACSL3 | -
HMR_0377_REVNo3: (reversible) (No3) | 0.0095785 prot_O14975 [extracellular] + pmet_HMR_0377_REV [cytosol] => (4Z,7Z,10Z,13Z,16Z,19Z)-docosahexaenoyl-CoA [cytosol] + AMP [cytosol] + PPi [cytosol] | several | - | SLC27A2 | -
HMR_0377_REVNo4: (reversible) (No4) | 0.0095785 prot_P33121 [extracellular] + pmet_HMR_0377_REV [cytosol] => (4Z,7Z,10Z,13Z,16Z,19Z)-docosahexaenoyl-CoA [cytosol] + AMP [cytosol] + PPi [cytosol] | several | - | ACSL1 | -
HMR_0377_REVNo5: (reversible) (No5) | 0.0095785 prot_Q9ULC5 [extracellular] + pmet_HMR_0377_REV [cytosol] => (4Z,7Z,10Z,13Z,16Z,19Z)-docosahexaenoyl-CoA [cytosol] + AMP [cytosol] + PPi [cytosol] | several | - | ACSL5 | -
HMR_0377No2: (No2) | 0.00023148 prot_O95573 [extracellular] + pmet_HMR_0377 [cytosol] => ATP [cytosol] + CoA [cytosol] + DHA [cytosol] | several | - | ACSL3 | -
HMR_0377No3: (No3) | 0.00023148 prot_O14975 [extracellular] + pmet_HMR_0377 [cytosol] => ATP [cytosol] + CoA [cytosol] + DHA [cytosol] | several | - | SLC27A2 | -
HMR_0377No4: (No4) | 0.00023148 prot_P33121 [extracellular] + pmet_HMR_0377 [cytosol] => ATP [cytosol] + CoA [cytosol] + DHA [cytosol] | several | - | ACSL1 | -
HMR_0377No5: (No5) | 0.00023148 prot_Q9ULC5 [extracellular] + pmet_HMR_0377 [cytosol] => ATP [cytosol] + CoA [cytosol] + DHA [cytosol] | several | - | ACSL5 | -
arm_HMR_0381: (arm) | (11Z,14Z,17Z)-eicosatrienoic acid + ATP + CoA => pmet_HMR_0381 | cytosol | - | ACSL4 or ACSL3 or SLC27A2 or ACSL1 or ACSL5 | -
HMR_0381No1: (No1) | 0.0095785 prot_O60488 [extracellular] + pmet_HMR_0381 [cytosol] => (11Z,14Z,17Z)-eicosatrienoyl-CoA [cytosol] + AMP [cytosol] + PPi [cytosol] | several | - | ACSL4 | -
arm_HMR_0381_REV: (reversible) (arm) | (11Z,14Z,17Z)-eicosatrienoyl-CoA + AMP + PPi => pmet_HMR_0381_REV | cytosol | - | ACSL4 or ACSL3 or SLC27A2 or ACSL1 or ACSL5 | -
HMR_0381_REVNo1: (reversible) (No1) | 0.00023148 prot_O60488 [extracellular] + pmet_HMR_0381_REV [cytosol] => (11Z,14Z,17Z)-eicosatrienoic acid [cytosol] + ATP [cytosol] + CoA [cytosol] | several | - | ACSL4 | -
HMR_0381_REVNo2: (reversible) (No2) | 0.00023148 prot_O95573 [extracellular] + pmet_HMR_0381_REV [cytosol] => (11Z,14Z,17Z)-eicosatrienoic acid [cytosol] + ATP [cytosol] + CoA [cytosol] | several | - | ACSL3 | -
HMR_0381_REVNo3: (reversible) (No3) | 0.00023148 prot_O14975 [extracellular] + pmet_HMR_0381_REV [cytosol] => (11Z,14Z,17Z)-eicosatrienoic acid [cytosol] + ATP [cytosol] + CoA [cytosol] | several | - | SLC27A2 | -
HMR_0381_REVNo4: (reversible) (No4) | 0.00023148 prot_P33121 [extracellular] + pmet_HMR_0381_REV [cytosol] => (11Z,14Z,17Z)-eicosatrienoic acid [cytosol] + ATP [cytosol] + CoA [cytosol] | several | - | ACSL1 | -
HMR_0381_REVNo5: (reversible) (No5) | 0.00023148 prot_Q9ULC5 [extracellular] + pmet_HMR_0381_REV [cytosol] => (11Z,14Z,17Z)-eicosatrienoic acid [cytosol] + ATP [cytosol] + CoA [cytosol] | several | - | ACSL5 | -
HMR_0381No2: (No2) | 0.0095785 prot_O95573 [extracellular] + pmet_HMR_0381 [cytosol] => (11Z,14Z,17Z)-eicosatrienoyl-CoA [cytosol] + AMP [cytosol] + PPi [cytosol] | several | - | ACSL3 | -
HMR_0381No3: (No3) | 0.0095785 prot_O14975 [extracellular] + pmet_HMR_0381 [cytosol] => (11Z,14Z,17Z)-eicosatrienoyl-CoA [cytosol] + AMP [cytosol] + PPi [cytosol] | several | - | SLC27A2 | -